4,5-dichlorocatechol degradation in an organism or community that the file does not name
Subsystem of SGB_006 (petemeng/metagenomics-best-practices), a genome-scale metabolic model of an organism or community that the file does not name. It holds 3 reactions and 7 genes.

1. 3-oxoadipate:NAD+ oxidoreductase, EC 1.3.1.32
   H+ + NADH + Maleylacetate → NAD + 3-Oxoadipate  (cytosol)
   Genes: SGB_006__k141_14579_1 or SGB_006__k141_18916_3 or SGB_006__k141_37182_3 or SGB_006__k141_39141_5 or SGB_006__k141_42288_2 or SGB_006__k141_51712_1 or SGB_006__k141_51712_3

2. 3-oxoadipate:NADP+ oxidoreductase, EC 1.3.1.32
   H+ + NADPH + Maleylacetate → NADP + 3-Oxoadipate  (cytosol)
   Genes: SGB_006__k141_14579_1 or SGB_006__k141_18916_3 or SGB_006__k141_37182_3 or SGB_006__k141_39141_5 or SGB_006__k141_42288_2 or SGB_006__k141_51712_1 or SGB_006__k141_51712_3

3. maleylacetate reductase, EC 1.3.1.32
   H+ + NADH + 5-Methylmaleylacetate → NAD + 2-Methyl-3-oxoadipate  (cytosol)
   Genes: SGB_006__k141_14579_1 or SGB_006__k141_18916_3 or SGB_006__k141_37182_3 or SGB_006__k141_39141_5 or SGB_006__k141_42288_2 or SGB_006__k141_51712_1 or SGB_006__k141_51712_3

Genes: SGB_006__k141_14579_1, SGB_006__k141_18916_3, SGB_006__k141_37182_3, SGB_006__k141_39141_5, SGB_006__k141_42288_2, SGB_006__k141_51712_1, SGB_006__k141_51712_3